Arginine and proline metabolism in Pseudomonas putida KT2440
Subsystem of m9-EX_T4hcinnm_e:4.04Context_Model (extrevaro/e-merlin), a genome-scale metabolic model of Pseudomonas putida KT2440. It holds 35 reactions and 48 genes.
The model file names no subsystems; reactions are grouped by the subsystem or pathway that their identifiers have in BiGG, VMH, KEGG or MetaCyc, so a group may be only a fragment of its pathway.

1. Acetylornithine deacetylase (ACODA), EC 3.5.1.14, 3.5.1.16
   N2-Acetyl-L-ornithine + H2O → Acetate + Ornithine  (cytosol)
   Genes: PP_1346 or PP_5186

2. Ornithine carbamoyltransferase (OCBT), EC 2.1.3.3
   Carbamoyl phosphate + Ornithine → L-Citrulline + H+ + Phosphate  (cytosol)
   Genes: PP_1000 and PP_1079

3. Argininosuccinate synthase (ARGSS), EC 6.3.4.5
   L-Aspartate + ATP C10H12N5O13P3 + L-Citrulline → AMP C10H12N5O7P + N(omega)-(L-Arginino)succinate + H+ + Diphosphate  (cytosol)
   Genes: PP_1088

4. Argininosuccinate lyase (ARGSL), EC 4.3.2.1
   N(omega)-(L-Arginino)succinate ⇌ L-Arginine + Fumarate  (cytosol)
   Genes: PP_0184

5. Arginine deiminase (ARGDI), EC 3.5.3.6
   L-Arginine + H2O + H+ → L-Citrulline + Ammonium  (cytosol)
   Genes: PP_1001

6. Arginine succinyltransferase (AST), EC 2.3.1.109
   L-Arginine + Succinyl-CoA → CoA + H+ + N2-Succinyl-L-arginine  (cytosol)
   Genes: PP_4479 and PP_4480

7. Succinylarginine dihydrolase (SADH), EC 3.5.3.23
   2 H2O + 2 H+ + N2-Succinyl-L-arginine → CO2 + 2 Ammonium + N2-Succinyl-L-ornithine  (cytosol)
   Genes: PP_4477

8. Succinylornithine transaminase (SOTA), EC 2.6.1.81
   2-Oxoglutarate + N2-Succinyl-L-ornithine → L-Glutamate + N2-Succinyl-L-glutamate 5-semialdehyde  (cytosol)
   Genes: PP_4481

9. Acetylornithine transaminase (ACOTA), EC 2.6.1.11
   N2-Acetyl-L-ornithine + 2-Oxoglutarate ⇌ N-Acetyl-L-glutamate 5-semialdehyde + L-Glutamate  (cytosol)
   Genes: PP_4481

10. N-acetylornithine deacetylase (NACODA)
   N-Acetyl-L-glutamate 5-semialdehyde + H2O → Acetate + L-Glutamate 5-semialdehyde  (cytosol)
   Genes: PP_5186

11. L-glutamate 5-semialdehyde dehydratase (spontaneous) (G5SADs)
   L-Glutamate 5-semialdehyde → 1-Pyrroline-5-carboxylate + H2O + H+  (cytosol)
   Genes: PP_s0001

12. 1-pyrroline-5-carboxylate dehydrogenase (P5CD), EC 1.2.1.88, 1.5.1.12
   1-Pyrroline-5-carboxylate + 2 H2O + NAD+ → L-Glutamate + H+ + NADH  (cytosol)
   Genes: PP_4947

13. Glutamate 5-kinase (GLU5K), EC 2.7.2.11
   ATP C10H12N5O13P3 + L-Glutamate → ADP C10H12N5O10P2 + L-Glutamate 5-phosphate  (cytosol)
   Genes: PP_0691

14. 2-keto-4-methylthiobutyrate transamination (UNK3), EC 2.6.1.5, 2.6.1.57
   2-keto-4-methylthiobutyrate + L-Glutamate → 2-Oxoglutarate + L-Methionine  (cytosol)
   Genes: PP_1972 or PP_3590

15. Putrescine Transaminase (PTRCTA), EC 2.6.1.29, 2.6.1.82
   2-Oxoglutarate + Putrescine → 4-Aminobutanal + L-Glutamate  (cytosol)
   Genes: PP_2180 or PP_5182

16. Aminobutyraldehyde dehydrogenase (ABUTD), EC 1.2.1.-, 1.2.1.19, 1.2.1.3
   4-Aminobutanal + H2O + NAD+ → 4-Aminobutanoate + 2 H+ + NADH  (cytosol)
   Genes: PP_1481 or PP_2801 or PP_5278

17. 4-aminobutyrate transaminase (ABTA), EC 2.6.1.19
   4-Aminobutanoate + 2-Oxoglutarate → L-Glutamate + Succinic semialdehyde  (cytosol)
   Genes: PP_0214 or PP_4108

18. N-acetylglutamate synthase (ACGS), EC 2.3.1.1
   Acetyl-CoA + L-Glutamate → N-Acetyl-L-glutamate + CoA + H+  (cytosol)
   Genes: PP_5185

19. Acetylglutamate kinase (ACGK), EC 2.7.2.8
   N-Acetyl-L-glutamate + ATP C10H12N5O13P3 → N-Acetyl-L-glutamyl 5-phosphate + ADP C10H12N5O10P2  (cytosol)
   Genes: PP_5289

20. N-acetyl-g-glutamyl-phosphate reductase (AGPR), EC 1.2.1.38
   N-Acetyl-L-glutamate 5-semialdehyde + NADP+ + Phosphate ⇌ N-Acetyl-L-glutamyl 5-phosphate + H+ + NADPH  (cytosol)
   Genes: PP_0432 or PP_3633

21. Succinate-semialdehyde dehydrogenase (NAD) (SSALx), EC 1.2.1.16, 1.2.1.24
   H2O + NAD+ + Succinic semialdehyde → 2 H+ + NADH + Succinate  (cytosol)
   Genes: PP_3151

22. Succinate-semialdehyde dehydrogenase (NADP) (SSALy), EC 1.2.1.16, 1.2.1.79
   H2O + NADP+ + Succinic semialdehyde → 2 H+ + NADPH + Succinate  (cytosol)
   Genes: PP_0213 or PP_2488 or PP_3151 or PP_4422

23. Pyrroline-5-carboxylate reductase (P5CR), EC 1.5.1.2
   1-Pyrroline-5-carboxylate + 2 H+ + NADPH → NADP+ + L-Proline  (cytosol)
   Genes: PP_3778 or PP_5095

24. Proline dehydrogenase (PROD2), EC 1.5.-.-, 1.5.99.8
   FAD + L-Proline → 1-Pyrroline-5-carboxylate + FADH2 + H+  (cytosol)
   Genes: PP_4947

25. Succinylglutamic semialdehyde dehydrogenase (SGSAD), EC 1.2.1.71
   H2O + NAD+ + N2-Succinyl-L-glutamate 5-semialdehyde → 2 H+ + NADH + N2-Succinyl-L-glutamate  (cytosol)
   Genes: PP_4478

26. Succinylglutamate desuccinylase (SGDS), EC 3.5.1.96
   H2O + N2-Succinyl-L-glutamate → L-Glutamate + Succinate  (cytosol)
   Genes: PP_4475

27. Ornithine cyclodeaminase (ORNCD), EC 4.3.1.12
   Ornithine → Ammonium + L-Proline  (cytosol)
   Genes: PP_3190 or PP_3533 or PP_4431

28. Ornithine Decarboxylase (ORNDC), EC 4.1.1.17
   H+ + Ornithine → CO2 + Putrescine  (cytosol)
   Genes: PP_0864

29. Aminopeptidase (pro-gly) (AMPTASEPG)
   H2O + L-Prolinylglycine → Glycine + L-Proline  (cytosol)
   Genes: PP_0980 or PP_2017

30. Carbamoyl-phosphate synthase (glutamine-hydrolysing) (CBPS), EC 6.3.5.5
   2 ATP C10H12N5O13P3 + L-Glutamine + H2O + Bicarbonate → 2 ADP C10H12N5O10P2 + Carbamoyl phosphate + L-Glutamate + 2 H+ + Phosphate  (cytosol)
   Genes: PP_4723 and PP_4724

31. 5-methylthioribose-1-phosphate isomerase (MTRI), EC 5.3.1.23
   5-Methylthio-5-deoxy-D-ribose 1-phosphate ⇌ 5-Methylthio-5-deoxy-D-ribulose 1-phosphate  (cytosol)
   Genes: PP_1766

32. Oxoarginine decarboxylase (OARGDC), EC 4.1.1.75
   2-Oxoarginine + H+ → CO2 + 4-Guanidinobutanal  (cytosol)
   Genes: PP_1394 or PP_3723

33. 4 Guanidinobutanoate (GDBTALDH), EC 1.2.1.54
   4-Guanidinobutanal + H2O + NAD+ → 4 Guanidinobutanoate C5H11N3O2 + 2 H+ + NADH  (cytosol)
   Genes: PP_5278

34. 4-Guanidinobutanoate amidinohydrolase (GUDBUTNAH), EC 3.5.3.7
   4 Guanidinobutanoate C5H11N3O2 + H2O → 4-Aminobutanoate + Urea CH4N2O  (cytosol)
   Genes: PP_4523

35. Agmatinase (AGMT), EC 3.5.3.11
   Agmatine + H2O → Putrescine + Urea CH4N2O  (cytosol)
   Genes: PP_2196

Genes: PP_1346, PP_5186, PP_4481, PP_0980, PP_2017, PP_0184, PP_1088, PP_4723, PP_4724, PP_s0001, PP_5278, PP_0691, PP_4523, PP_1766, PP_1394, PP_3723, PP_1000, PP_1079, PP_3190, PP_3533, PP_4431, PP_0864, PP_4947, PP_3778, PP_5095, PP_2180, PP_5182, PP_4477, PP_4475, PP_4478, PP_3151, PP_0213, PP_2488, PP_4422, PP_1972, PP_3590, PP_1001, PP_0214, PP_4108, PP_1481, PP_2801, PP_5289, PP_5185, PP_2196, PP_0432, PP_3633, PP_4479, PP_4480